One subsystem of 553207.3 (emmamglass/ProbioticsAndWomensHealth), a genome-scale metabolic model of Corynebacterium matruchotii ATCC 14266: 20 reactions and 7 genes.
The model file names no subsystems; reactions are grouped by the subsystem or pathway that their identifiers have in BiGG, VMH, KEGG or MetaCyc, so a group may be only a fragment of its pathway.
Identifiers like dex:HWD60_13890 are KEGG genes, often of other species, which seem to stand in for this genome's matching genes.

1. (3S)-3-Hydroxyacyl-CoA hydro-lyase, EC 4.2.1.-, 4.2.1.134, 4.2.1.17
   (S)-3-Hydroxyacyl-CoA ⇌ trans-2-Enoyl-CoA + H2O  (cytosol)
   Genes: dex:HWD60_13890

2. 3-Hydroxyacyl-Coa Dehydrogenase (C16:0), EC 1.1.1.211, 1.1.1.35
   3-Oxopalmitoyl-CoA + NADH + H+ ⇌ NAD + (S)-3-Hydroxyhexadecanoyl-CoA  (cytosol)
   Genes: cbw:RR42_s3042

3. Enoyl-Coa Hydratase (C16:0), EC 4.2.1.17, 4.2.1.74
   (S)-3-Hydroxyhexadecanoyl-CoA ⇌ (2E)-Hexadecenoyl-CoA + H2O  (cytosol)
   Genes: dex:HWD60_13890 or cmv:CMUST_04740 or cmv:CMUST_05195

4. Hexadecanoyl-Coa:Nadp+ Trans-2-Oxidoreductase;, EC 1.3.1.38, 1.3.1.8
   NADPH + H+ + (2E)-Hexadecenoyl-CoA ⇌ NADP + Palmitoyl-CoA  (cytosol)
   Genes: micc:AUP74_02356

5. Palmitoyl-Coa Deacylase, EC 3.1.2.2, 3.1.2.22
   H2O + Palmitoyl-CoA → CoA + H+ + Palmitate  (cytosol)
   Genes: rst:ATY39_10555 or sper:EW093_07135

6. 3-Hydroxyacyl-Coa Dehydrogenase (C8:0), EC 1.1.1.211, 1.1.1.35
   3-Oxooctanoyl-CoA + NADH + H+ ⇌ NAD + (S)-Hydroxyoctanoyl-CoA  (cytosol)
   Genes: cbw:RR42_s3042

7. Enoyl-Coa Hydratase (C8:0), EC 4.2.1.17, 4.2.1.74
   (S)-Hydroxyoctanoyl-CoA ⇌ (2E)-Octenoyl-CoA + H2O  (cytosol)
   Genes: dex:HWD60_13890 or cmv:CMUST_04740 or cmv:CMUST_05195

8. Trans-Oct-2-Enoyl-Coa Reductase, EC 1.3.1.38, 1.3.1.8
   NADPH + H+ + (2E)-Octenoyl-CoA ⇌ Octanoyl-CoA + NADP  (cytosol)
   Genes: micc:AUP74_02356

9. 3-Hydroxyacyl-Coa Dehydrogenase (C10:0), EC 1.1.1.211, 1.1.1.35
   3-Oxodecanoyl-CoA + NADH + H+ ⇌ NAD + (S)-Hydroxydecanoyl-CoA  (cytosol)
   Genes: cbw:RR42_s3042

10. Enoyl-Coa Hydratase (C10:0), EC 4.2.1.17, 4.2.1.74
   (S)-Hydroxydecanoyl-CoA ⇌ (2E)-Decenoyl-CoA + H2O  (cytosol)
   Genes: dex:HWD60_13890 or cmv:CMUST_04740 or cmv:CMUST_05195

11. Trans-Dec-2-Enoyl-Coa Reductase, EC 1.3.1.38, 1.3.1.8
   NADPH + H+ + (2E)-Decenoyl-CoA ⇌ Decanoyl-CoA + NADP  (cytosol)
   Genes: micc:AUP74_02356

12. 3-Hydroxyacyl-Coa Dehydrogenase (C12:0), EC 1.1.1.211, 1.1.1.35
   3-Oxododecanoyl-CoA + NADH + H+ ⇌ NAD + (S)-3-Hydroxydodecanoyl-CoA  (cytosol)
   Genes: cbw:RR42_s3042

13. Enoyl-Coa Hydratase (C12:0), EC 4.2.1.17, 4.2.1.74
   (S)-3-Hydroxydodecanoyl-CoA ⇌ (2E)-Dodecenoyl-CoA + H2O  (cytosol)
   Genes: dex:HWD60_13890 or cmv:CMUST_04740 or cmv:CMUST_05195

14. NADPH-dependent trans-2-enoyl-CoA reductase, EC 1.3.1.38, 1.3.1.8
   Lauroyl-CoA + NADP ⇌ NADPH + H+ + (2E)-Dodecenoyl-CoA  (cytosol)
   Genes: micc:AUP74_02356

15. 3-Hydroxyacyl-Coa Dehydrogenase (C6:0), EC 1.1.1.211, 1.1.1.35
   3-Oxohexanoyl-CoA + NADH + H+ ⇌ NAD + (S)-Hydroxyhexanoyl-CoA  (cytosol)
   Genes: cbw:RR42_s3042

16. Enoyl-Coa Hydratase (C6:0), EC 4.2.1.-, 4.2.1.17, 4.2.1.74
   (S)-Hydroxyhexanoyl-CoA ⇌ (2E)-Hexenoyl-CoA + H2O  (cytosol)
   Genes: dex:HWD60_13890 or cmv:CMUST_04740 or cmv:CMUST_05195

17. Trans-Hex-2-Enoyl-Coa Reductase, EC 1.3.1.38, 1.3.1.8
   NADPH + H+ + (2E)-Hexenoyl-CoA ⇌ NADP + Hexanoyl-CoA  (cytosol)
   Genes: micc:AUP74_02356

18. 3-Hydroxyacyl-Coa Dehydrogenase (C14:0), EC 1.1.1.211, 1.1.1.35
   3-Oxotetradecanoyl-CoA + NADH + H+ ⇌ NAD + (S)-3-Hydroxytetradecanoyl-CoA  (cytosol)
   Genes: cbw:RR42_s3042

19. Enoyl-Coa Hydratase (C14:0), EC 4.2.1.17, 4.2.1.74
   (S)-3-Hydroxytetradecanoyl-CoA ⇌ (2E)-Tetradecenoyl-CoA + H2O  (cytosol)
   Genes: dex:HWD60_13890 or cmv:CMUST_04740 or cmv:CMUST_05195

20. Trans-Tetradec-2-Enoyl-Coa Reductase, EC 1.3.1.38, 1.3.1.8
   NADPH + H+ + (2E)-Tetradecenoyl-CoA ⇌ Myristoyl-CoA + NADP  (cytosol)
   Genes: micc:AUP74_02356

Genes: dex:HWD60_13890, cmv:CMUST_04740, cmv:CMUST_05195, rst:ATY39_10555, sper:EW093_07135, cbw:RR42_s3042, micc:AUP74_02356

Subsystem: Fatty acid elongation